Murein Biosynthesis in an organism or community that the file does not name
Subsystem of SRR9206042.asm1 (Gibbons-Lab/2021_microbiome_course_data), a genome-scale metabolic model of an organism or community that the file does not name. It holds 8 reactions and 5 genes.
The model file names no subsystems; reactions are grouped by the subsystem or pathway that their identifiers have in BiGG, VMH, KEGG or MetaCyc, so a group may be only a fragment of its pathway.

- 2 Undecaprenyl-diphospho-N-acetylmuramoyl-(N-acetylglucosamine)-L-ala-D-glu-meso-2,6-diaminopimeloyl-D-ala-D-ala [cytosol] => 2 H+ [cytosol] + Two linked disacharide pentapeptide murein units (uncrosslinked, middle of chain) [periplasm] + 2 Undecaprenyl diphosphate [cytosol]. Murein polymerizing transglycosylase, encoded by k141_0_23 or k141_44_414 or k141_8_8 or (k141_0_23 and k141_8_8) or (k141_44_414 and k141_8_8).
- Two linked disacharide pentapeptide murein units (uncrosslinked, middle of chain) => D-Alanine + Two disacharide linked murein units, pentapeptide crosslinked tetrapeptide (A2pm->D-ala) (middle of chain) in the periplasm. Murein crosslinking transpeptidase 1A:(A2pm->D-ala) (periplasm), encoded by k141_32_59 or k141_44_414 or k141_8_7 or (k141_32_59 and k141_44_414).
- H2O + Two disacharide linked murein units, pentapeptide crosslinked tetrapeptide (A2pm->D-ala) (middle of chain) => D-Alanyl-D-alanine + Two disacharide linked murein units, tripeptide crosslinked tetrapeptide (A2pm->D-ala) (middle of chain) in the periplasm. Murein L,D-carboxypeptidase (murein5px4p) (periplasm) (EC 3.4.17.13), no gene assigned.
- Two linked disacharide pentapeptide murein units (uncrosslinked, middle of chain) => D-Alanyl-D-alanine + Two disacharide linked murein units, pentapeptide corsslinked tripeptide (A2pm->A2pm) (middle of chain) in the periplasm. Murein crosslinking transpeptidase 1B:(A2pm->A2pm) (periplasm), encoded by k141_32_59 or k141_44_414 or k141_8_7.
- H2O + Two disacharide linked murein units, pentapeptide corsslinked tripeptide (A2pm->A2pm) (middle of chain) => D-Alanyl-D-alanine + Two disacharide linked murein units, tripeptide crosslinked tripeptide (A2pm->A2pm) (middle of chain) in the periplasm. Murein L,D-carboxypeptidase (murein5px3p) (periplasm) (EC 3.4.17.13), no gene assigned.
- Two linked disacharide pentapeptide murein units (uncrosslinked, middle of chain) [periplasm] + Undecaprenyl-diphospho-N-acetylmuramoyl-(N-acetylglucosamine)-L-ala-D-glu-meso-2,6-diaminopimeloyl-D-ala-D-ala [cytosol] => H+ [cytosol] + Three linked disacharide pentapeptide murein units (uncrosslinked, middle of chain) [periplasm] + Undecaprenyl diphosphate [cytosol]. Murein polymerizing transglycosylase 2 (three linked units), encoded by k141_0_23 or k141_44_414 or k141_8_8 or (k141_0_23 and k141_8_8) or (k141_44_414 and k141_8_8).
- Three linked disacharide pentapeptide murein units (uncrosslinked, middle of chain) => 2 D-Alanine + Three disacharide linked murein units (pentapeptide crosslinked tetrapeptide (A2pm->D-ala) tetrapeptide corsslinked tetrapeptide (A2pm->D-ala)) (middle of chain) in the periplasm. Murein crosslinking transpeptidase 1A:(A2pm->D-ala) (periplasm), encoded by k141_32_59 or k141_44_414 or k141_8_7 or (k141_32_59 and k141_44_414).
- H2O + Three disacharide linked murein units (pentapeptide crosslinked tetrapeptide (A2pm->D-ala) tetrapeptide corsslinked tetrapeptide (A2pm->D-ala)) (middle of chain) => D-Alanine + Three disacharide linked murein units (tetrapeptide crosslinked tetrapeptide (A2pm->D-ala) & tetrapeptide corsslinked tetrapeptide (A2pm->D-ala)) (middle of chain) in the periplasm. Murein D,D-carboxypeptidase (murein5px4px4p) (periplasm) (EC 3.4.16.4), no gene assigned.

Genes: k141_32_59, k141_44_414, k141_8_7, k141_0_23, k141_8_8